SRR9205608.asm1 (Gibbons-Lab/2021_microbiome_course_data): Valine, leucine, and isoleucine metabolism
Organism: an organism or community that the file does not name
21 reactions and 22 genes.
The model file names no subsystems; reactions are grouped by the subsystem or pathway that their identifiers have in BiGG, VMH, KEGG or MetaCyc, so a group may be only a fragment of its pathway.

reaction | equation | compartment | EC | gene rule | PMID
L 3 aminoisobutyrate transaminase | L-Alanine + (S)-Methylmalonate semialdehyde <=> L-3-Amino-isobutanoate + Pyruvate | cytosol | - | k141_23_14 | -
2-aceto-2-hydroxybutanoate synthase | 2-Oxobutanoate + H+ + Pyruvate => (S)-2-Aceto-2-hydroxybutanoate + CO2 | cytosol | 2.2.1.6 | k141_22_104 or k141_36_5 or k141_43_172 or (k141_112_149 and k141_22_104) or (k141_112_149 and k141_36_5) | -
Ketol-acid reductoisomerase (2-Acetolactate) | (S)-2-Aceto-2-hydroxybutanoate + H+ + NADPH <=> (R)-2,3-Dihydroxy-3-methylpentanoate + NADP+ | cytosol | 1.1.1.86 | k141_22_107 | -
Dihydroxy-acid dehydratase (2,3-dihydroxy-3-methylpentanoate) | (R)-2,3-Dihydroxy-3-methylpentanoate => (S)-3-Methyl-2-oxopentanoate + H2O | cytosol | 4.2.1.9 | k141_22_103 | -
Isoleucine transaminase | 2-Oxoglutarate + L-Isoleucine <=> (S)-3-Methyl-2-oxopentanoate + L-Glutamate | cytosol | 2.6.1.42 | k141_47_16 | -
Leucine transaminase | 2-Oxoglutarate + L-Leucine <=> 4-Methyl-2-oxopentanoate + L-Glutamate | cytosol | 2.6.1.42, 2.6.1.6, 2.6.1.67 | k141_47_16 | -
Leucine transaminase (irreversible) | 4-Methyl-2-oxopentanoate + L-Glutamate => 2-Oxoglutarate + L-Leucine | cytosol | 2.6.1.42, 2.6.1.6, 2.6.1.67 | k141_47_57 | -
Valine transaminase | 2-Oxoglutarate + L-Valine <=> 3-Methyl-2-oxobutanoate + L-Glutamate | cytosol | 2.6.1.42, 2.6.1.6 | k141_47_16 or k141_95_62 | -
2-isopropylmalate synthase | 3-Methyl-2-oxobutanoate + Acetyl-CoA + H2O => 3-Carboxy-3-hydroxy-4-methylpentanoate + CoA + H+ | cytosol | 2.3.3.13 | k141_105_2 or k141_105_5 | -
2-isopropylmalate hydratase | 2-Isopropylmaleate + H2O <=> 3-Carboxy-3-hydroxy-4-methylpentanoate | cytosol | 4.2.1.33 | k141_105_3 or k141_105_4 or (k141_105_3 and k141_105_4) | -
Valine-pyruvate aminotransferase | 3-Methyl-2-oxobutanoate + L-Alanine <=> Pyruvate + L-Valine | cytosol | 2.6.1.66 | k141_37_58 or k141_80_174 | -
Acetolactate synthase | H+ + 2 Pyruvate => (S)-2-Acetolactate + CO2 | cytosol | 2.2.1.6 | k141_22_104 or k141_36_5 or k141_43_172 or (k141_112_149 and k141_22_104) or (k141_112_149 and k141_36_5) | -
Ketol-acid reductoisomerase (2,3-dihydroxy-3-methylbutanoate) | (R)-2,3-Dihydroxy-3-methylbutanoate + NADP+ <=> (S)-2-Acetolactate + H+ + NADPH | cytosol | 1.1.1.383, 1.1.1.86 | k141_22_107 | -
Dihydroxy-acid dehydratase (2,3-dihydroxy-3-methylbutanoate) | (R)-2,3-Dihydroxy-3-methylbutanoate => 3-Methyl-2-oxobutanoate + H2O | cytosol | 4.2.1.9 | k141_22_103 | -
IBHH | 2 methylbutyraldehyde + NADH <=> H+ + Isobutanol + NAD+ | cytosol | - | k141_80_235 | -
3-isopropylmalate dehydrogenase | 3-Carboxy-2-hydroxy-4-methylpentanoate + NAD+ => 3-Carboxy-4-methyl-2-oxopentanoate + H+ + NADH | cytosol | 1.1.1.85 | k141_105_6 or k141_22_111 | -
2-Oxo-4-methyl-3-carboxypentanoate decarboxylation | 3-Carboxy-4-methyl-2-oxopentanoate + H+ => 4-Methyl-2-oxopentanoate + CO2 | cytosol | 1.1.1.85 | k141_105_6 or k141_22_111 (can also be spontaneous) | -
3-isopropylmalate dehydratase | 3-Carboxy-2-hydroxy-4-methylpentanoate <=> 2-Isopropylmaleate + H2O | cytosol | 4.2.1.33 | k141_105_3 or k141_105_4 or (k141_105_3 and k141_105_4) | -
Isovaleryl CoA synthetase | 3-Methylbutanoic acid + ATP + CoA => AMP + Isovaleryl-CoA + Diphosphate | cytosol | - | k141_9_41 | -
L-threonine deaminase | L-Threonine => 2-Oxobutanoate + Ammonium | cytosol | 4.3.1.19 | k141_104_102 or k141_22_104 or k141_43_158 | -
Isoleucine biosynthesi step i | 2-Oxobutanoate + Hydroxy ethyl Thiamin diphosphate => (S)-2-Aceto-2-hydroxybutanoate + Thiamine diphosphate | cytosol | - | k141_22_104 | -